One subsystem of bin15.fa_assembly.RAST.mdl (vicru93/Community-scale-metabolic-modelling-in-AD), a genome-scale metabolic model of an organism or community that the file does not name: 6 reactions and 14 genes.
The model file names no subsystems; reactions are grouped by the subsystem or pathway that their identifiers have in BiGG, VMH, KEGG or MetaCyc, so a group may be only a fragment of its pathway.

reaction | equation | compartment | EC | gene rule | PMID
(3R)-3-Hydroxybutanoyl-CoA hydro-lyase | (R)-3-Hydroxybutanoyl-CoA <-> H2O + Crotonyl-CoA | cytosol | 4.2.1.55 | bin15.fa_assembly.RAST.CDS.992_mRNA and bin15.fa_assembly.RAST.CDS.992 | -
(R,R)-tartrate hydro-lyase (oxaloacetate-forming) | Tartrate -> H2O + Oxaloacetate | cytosol | 4.2.1.32 | bin15.fa_assembly.RAST.CDS.538 and bin15.fa_assembly.RAST.CDS.539 | -
aldehyde dehydrogenase (glyoxylate, NAD) | H2O + NAD + Glyoxalate <-> NADH + 2 H+ + Oxalate | cytosol | - | bin15.fa_assembly.RAST.CDS.1588_mRNA and bin15.fa_assembly.RAST.CDS.1588 and bin15.fa_assembly.RAST.CDS.1518 and bin15.fa_assembly.RAST.CDS.1518_mRNA | -
hydrogen-peroxide:hydrogen-peroxide oxidoreductase | 2 H2O + O2 -> 2 H2O2 | cytosol | 1.11.1.6, 1.11.1.21 | bin15.fa_assembly.RAST.CDS.688 and bin15.fa_assembly.RAST.CDS.688_mRNA | -
Formate:NAD+ oxidoreductase | NAD + Formate -> NADH + CO2 | cytosol | 1.17.1.9, 1.2.1.2 | bin15.fa_assembly.RAST.CDS.320 and bin15.fa_assembly.RAST.CDS.319 | -
2-Phosphoglycolate phosphohydrolase | H2O + 2-Phosphoglycolate -> Phosphate + Glycolate | cytosol | 3.1.3.18 | bin15.fa_assembly.RAST.CDS.1542_mRNA and bin15.fa_assembly.RAST.CDS.1542 | -

Subsystem: Glyoxylate and dicarboxylate metabolism